Peptidoglycan biosynthesis in an organism or community that the file does not name
Subsystem of 1496.3137.PATRIC.KEGGprot.bhi (csbl/cdifficile_diet_interactions), a genome-scale metabolic model of an organism or community that the file does not name. It holds 8 reactions and 9 genes.
The model file names no subsystems; reactions are grouped by the subsystem or pathway that their identifiers have in BiGG, VMH, KEGG or MetaCyc, so a group may be only a fragment of its pathway.
Gene identifiers with a prefix, such as thu:AC731_011185, appear to be sequence matches in KEGG and can belong to other species.

1. Udp-N-Acetylmuramoyl-L-Alanyl-D-Glutamyl-L-Lysine:Alanyl-D-Alanine Ligase (Adp-Forming), EC 6.3.2.10
   UDP-N-acetylmuramoyl-L-alanyl-D-glutamyl-L-lysine + ATP + Ala-Ala <-> UDP-N-acetylmuramoyl-L-alanyl-D-glutamyl-L-lysyl-D-alanyl-D-alanine + ADP + Phosphate + H+  (cytosol)
   Genes: thu:AC731_011185 or dsf:UWK_01734 or halk:CUU95_12670 or cdf:CD630_26550

2. Undecaprenyl-diphosphate phosphohydrolase, EC 3.6.1.27
   Bactoprenyl diphosphate + H2O -> Phosphate + 2 H+ + Undecaprenylphosphate  (cytosol)
   Genes: cdf:CD630_13320 or pdc:CDIF630_03270

3. Udpmurac(Oyl-L-Ala-D-Gamma-Glu-L-Lys-D-Ala-D-Ala):Undecaprenyl-Phosphate Phospho-N-Acetylmuramoyl-Pentapeptide-Transferase, EC 2.7.8.13
   Undecaprenylphosphate + UDPMurAc(oyl-L-Ala-D-gamma-Glu-L-Lys-D-Ala-D-Ala) <-> MurAc(oyl-L-Ala-D-gamma-Glu-L-Lys-D-Ala-D-Ala)-diphospho- undecaprenol + UMP  (cytosol)
   Genes: pdc:CDIF630_02908

4. Udp-N-Acetylmuramoyl-L-Alanyl-Gamma-D-Glutamyl-Meso-2,6-Diaminopimeloyl-D-Alanyl-D-Alanine:Undecaprenyl-Phosphate Phospho-N-Acetylmuramoyl-Pentapeptide-Transferase, EC 2.7.8.13
   Undecaprenylphosphate + UDP-N-acetylmuramoyl-L-alanyl-D-glutamyl-6-carboxy-L-lysyl-D-alanyl- D-alanine <-> Undecaprenyl-diphospho-N-acetylmuramoyl-L-alanyl-D-glutamyl-meso-2-6-diaminopimeloyl-D-alanyl-D-alanine + UMP  (cytosol)
   Genes: pdc:CDIF630_02908

5. Udp-N-Acetyl-D-Glucosamine:Undecaprenyl-Diphospho-N-Acetylmuramoyl-L-Alanyl-Gamma-D-Glutamyl-Meso-2,6-Diaminopimeloyl-D-Alanyl-D-Alanine 4-Beta-N-Acetylglucosaminlytransferase, EC 2.4.1.227
   Undecaprenyl-diphospho-N-acetylmuramoyl-L-alanyl-D-glutamyl-meso-2-6-diaminopimeloyl-D-alanyl-D-alanine + UDP-N-acetylglucosamine <-> Undecaprenyl-diphospho-N-acetylmuramoyl--N-acetylglucosamine-L-ala-D-glu-meso-2-6-diaminopimeloyl-D-ala-D-ala + UDP  (cytosol)
   Genes: pdc:CDIF630_02905 or lxy:O159_16300

6. Udp-N-Acetyl-D-Glucosamine:N-Acetyl-Alpha-D-Muramyl(Oyl-L-Ala-Gamma-D-Glu-L-Lys-D-Ala-D-Ala)-Diphosphoundecaprenol 4-Beta-N-Acetylglucosaminlytransferase, EC 2.4.1.227
   UDP-N-acetylglucosamine + MurAc(oyl-L-Ala-D-gamma-Glu-L-Lys-D-Ala-D-Ala)-diphospho- undecaprenol <-> Undecaprenyl-diphospho-N-acetylmuramoyl-(N-acetylglucosamine)-L-alanyl-gamma-D-glutamyl-L-lysyl-D-alanyl-D-alanine + UDP  (cytosol)
   Genes: pdc:CDIF630_02905 or lxy:O159_16300

7. UDP-N-acetylmuramoyl-L-alanyl-D-glutamate:L-lysine ligase, EC 6.3.2.7
   ATP + L-Lysine + UDP-N-acetylmuramoyl-L-alanyl-D-glutamate -> UDP-N-acetylmuramoyl-L-alanyl-gamma-D-glutamyl-L-lysine + ADP + Phosphate + H+  (cytosol)

8. UDP-N-acetylmuramoyl-L-alanyl-D-glutamyl-L-lysine:alanyl-D-alanine, EC 6.3.2.10
   ATP + Ala-Ala + UDP-N-acetylmuramoyl-L-alanyl-gamma-D-glutamyl-L-lysine -> UDPMurAc(oyl-L-Ala-D-gamma-Glu-L-Lys-D-Ala-D-Ala) + ADP + Phosphate + H+  (cytosol)